Amino sugar and nucleotide sugar metabolism - Corynebacterium pseudotuberculosis C231
KEGG pathway cpq00520
Organism: Corynebacterium pseudotuberculosis C231 (Prokaryotes > Bacteria > Actinomycetota > Corynebacterium)
Projected from a reference pathway through KEGG orthologs, so not all of it need apply to this organism.
Class: Metabolism > Glycan biosynthesis and metabolism

[UDP-MurNAc biosynthesis, Fru-6P => UDP-MurNAc (module M00995, complete in this genome)]
(1) D-Fructose 6-phosphate => D-Glucosamine 6-phosphate. L-Glutamine + D-Fructose 6-phosphate <=> L-Glutamate + D-Glucosamine 6-phosphate (R00768, EC 2.6.1.16). Catalysed by glutamine---fructose-6-phosphate transaminase (isomerizing): glmS (CPC231_07610).
(2) D-Glucosamine 6-phosphate <=> alpha-D-Glucosamine 1-phosphate. alpha-D-Glucosamine 1-phosphate <=> D-Glucosamine 6-phosphate (R02060, EC 5.4.2.10). Catalysed by phosphoglucosamine mutase: CPC231_02065.
(3) alpha-D-Glucosamine 1-phosphate => N-Acetyl-alpha-D-glucosamine 1-phosphate. Acetyl-CoA + alpha-D-Glucosamine 1-phosphate <=> CoA + N-Acetyl-alpha-D-glucosamine 1-phosphate (R05332, EC 2.3.1.157). Catalysed by bifunctional UDP-N-acetylglucosamine pyrophosphorylase / glucosamine-1-phosphate N-acetyltransferase: glmU (CPC231_03545).
(4) N-Acetyl-alpha-D-glucosamine 1-phosphate => UDP-N-acetyl-alpha-D-glucosamine. UTP + N-Acetyl-alpha-D-glucosamine 1-phosphate <=> Diphosphate + UDP-N-acetyl-alpha-D-glucosamine (R00416, EC 2.7.7.23). Catalysed by bifunctional UDP-N-acetylglucosamine pyrophosphorylase / glucosamine-1-phosphate N-acetyltransferase: glmU.
(5) UDP-N-acetyl-alpha-D-glucosamine => UDP-N-acetyl-3-(1-carboxyvinyl)-D-glucosamine. Phosphoenolpyruvate + UDP-N-acetyl-alpha-D-glucosamine <=> UDP-N-acetyl-3-(1-carboxyvinyl)-D-glucosamine + Orthophosphate (R00660, EC 2.5.1.7). Catalysed by UDP-N-acetylglucosamine 1-carboxyvinyltransferase: murA (CPC231_08560).
(6) UDP-N-acetyl-3-(1-carboxyvinyl)-D-glucosamine => UDP-N-acetylmuramate. UDP-N-acetylmuramate + NAD+ <=> UDP-N-acetyl-3-(1-carboxyvinyl)-D-glucosamine + NADH + H+ (R03191, EC 1.3.1.98). Catalysed by UDP-N-acetylmuramate dehydrogenase: CPC231_01310. Alternatively: UDP-N-acetylmuramate + NADP+ <=> UDP-N-acetyl-3-(1-carboxyvinyl)-D-glucosamine + NADPH + H+ (R03192, EC 1.3.1.98). Catalysed by UDP-N-acetylmuramate dehydrogenase: CPC231_01310.

[UDP-Glc biosynthesis, Glc => UDP-Glc (module M00549, complete in this genome)]
(1) alpha-D-Glucose => alpha-D-Glucose 6-phosphate. ATP + alpha-D-Glucose <=> ADP + alpha-D-Glucose 6-phosphate (R01786, EC 2.7.1.2). Catalysed by glucokinase: CPC231_10400, CPC231_07145. Alternatively: Polyphosphate + alpha-D-Glucose <=> Polyphosphate + alpha-D-Glucose 6-phosphate (R02189, EC 2.7.1.63). Catalysed by polyphosphate glucokinase: CPC231_06105.
(2) alpha-D-Glucose 6-phosphate <=> D-Glucose 1-phosphate. D-Glucose 1-phosphate <=> alpha-D-Glucose 6-phosphate (R00959, EC 5.4.2.2). Catalysed by phosphoglucomutase: CPC231_08515.
(3) D-Glucose 1-phosphate <=> UDP-glucose. UTP + D-Glucose 1-phosphate <=> Diphosphate + UDP-glucose (R00289, EC 2.7.7.9). Catalysed by UTP--glucose-1-phosphate uridylyltransferase: CPC231_03360.

[GDP-Man biosynthesis, Fru-6P => GDP-Man (module M01000, complete in this genome)]
(1) D-Fructose 6-phosphate <=> D-Mannose 6-phosphate. D-Mannose 6-phosphate <=> D-Fructose 6-phosphate (R00772, EC 5.3.1.8). Catalysed by mannose-6-phosphate isomerase: manA (CPC231_02570).
(2) D-Mannose 6-phosphate <=> D-Mannose 1-phosphate (R01818, EC 5.4.2.8). Catalysed by phosphomannomutase: CPC231_02390, CPC231_00850, CPC231_02560.
(3) D-Mannose 1-phosphate <=> GDP-mannose. GTP + D-Mannose 1-phosphate <=> Diphosphate + GDP-mannose (R00885, EC 2.7.7.13). Catalysed by mannose-1-phosphate guanylyltransferase: CPC231_02535.

[UDP-Gal biosynthesis, Gal => UDP-Gal (module M00554, complete in this genome)]
(1) alpha-D-Galactose => alpha-D-Galactose 1-phosphate. ATP + alpha-D-Galactose <=> ADP + alpha-D-Galactose 1-phosphate (R01092, EC 2.7.1.6). Catalysed by galactokinase: galK (CPC231_04070), CPC231_07485.
(2) alpha-D-Galactose 1-phosphate <=> UDP-alpha-D-galactose. UDP-glucose + alpha-D-Galactose 1-phosphate <=> D-Glucose 1-phosphate + UDP-alpha-D-galactose (R00955, EC 2.7.7.12). Catalysed by UDPglucose--hexose-1-phosphate uridylyltransferase: galT (CPC231_04065).

[UDP-Galf biosynthesis, UDP-Glc => UDP-Galf (module M01004, complete in this genome)]
(1) UDP-glucose <=> UDP-alpha-D-galactose (R00291, EC 5.1.3.2). Catalysed by UDP-glucose 4-epimerase: galE (CPC231_06155).
(2) UDP-alpha-D-galactose <=> UDP-alpha-D-galactofuranose (R00505, EC 5.4.99.9). Catalysed by UDP-galactopyranose mutase: glf (CPC231_09935).

[Further reactions]
* D-Glucosamine 6-phosphate => D-Fructose 6-phosphate. D-Glucosamine 6-phosphate + H2O <=> D-Fructose 6-phosphate + Ammonia (R00765, EC 3.5.99.6). Catalysed by glucosamine-6-phosphate deaminase: nagB (CPC231_10385).
* N-Acetyl-D-mannosamine 6-phosphate <=> N-Acetyl-D-glucosamine 6-phosphate. N-Acetyl-D-glucosamine 6-phosphate <=> N-Acetyl-D-mannosamine 6-phosphate (R02087, EC 5.1.3.9). Catalysed by N-acylglucosamine-6-phosphate 2-epimerase: CPC231_10395.
* N-Acetyl-D-glucosamine 6-phosphate => D-Glucosamine 6-phosphate. N-Acetyl-D-glucosamine 6-phosphate + H2O <=> D-Glucosamine 6-phosphate + Acetate (R02059, EC 3.5.1.25). Catalysed by N-acetylglucosamine-6-phosphate deacetylase: CPC231_10390.
* N-Acetyl-D-glucosamine => N-Acetyl-D-glucosamine 6-phosphate. Protein N(pi)-phospho-L-histidine + N-Acetyl-D-glucosamine <=> Protein histidine + N-Acetyl-D-glucosamine 6-phosphate (R05199, EC 2.7.1.193). Catalysed by sugar PTS system EIIA component: CPC231_00645; N-acetylglucosamine PTS system EIICBA or EIICB component: CPC231_00640.
* Chitobiose => N-Acetyl-D-glucosamine. Chitobiose + H2O <=> 2 N-Acetyl-D-glucosamine (R00022, EC 3.2.1.52). Catalysed by beta-N-acetylhexosaminidase: CPC231_09770.
* N-Acetylmuramate => N-Acetylmuramic acid 6-phosphate. N-Acetylmuramate + Protein N(pi)-phospho-L-histidine <=> N-Acetylmuramic acid 6-phosphate + Protein histidine (R08559, EC 2.7.1.192). Catalysed by sugar PTS system EIIA component: CPC231_00645.
* alpha-D-Glucose 6-phosphate <=> beta-D-Fructose 6-phosphate (R02740, EC 5.3.1.9). Catalysed by glucose-6-phosphate isomerase: CPC231_03215.
* alpha-D-Glucose 6-phosphate <=> D-Fructose 6-phosphate (R13199, EC 5.3.1.9). Catalysed by glucose-6-phosphate isomerase: CPC231_03215.
* D-Glucose 1-phosphate <=> ADP-glucose. ATP + D-Glucose 1-phosphate <=> Diphosphate + ADP-glucose (R00948, EC 2.7.7.27). Catalysed by glucose-1-phosphate adenylyltransferase: glgC (CPC231_03965).
* UDP-L-arabinose <=> UDP-L-arabinofuranose (R09009, EC 5.4.99.9). Catalysed by UDP-galactopyranose mutase: glf.
* D-Glucose => alpha-D-Glucose 6-phosphate. Protein N(pi)-phospho-L-histidine + D-Glucose <=> Protein histidine + alpha-D-Glucose 6-phosphate (R02738, EC 2.7.1.199). Catalysed by sugar PTS system EIIA component: CPC231_00645.

[Modules complete in this genome]
* UDP-Glc biosynthesis, Glc => UDP-Glc (M00549)
* UDP-Gal biosynthesis, Gal => UDP-Gal (M00554)
* UDP-GlcNAc biosynthesis, prokaryotes, Fru-6P => UDP-GlcNAc (M00909)
* UDP-MurNAc biosynthesis, Fru-6P => UDP-MurNAc (M00995)
* UDP-Galf biosynthesis, UDP-Glc => UDP-Galf (M01004)
* GDP-Man biosynthesis, Fru-6P => GDP-Man (M01000)
